Folate biosynthesis in Romboutsia maritimum
Subsystem of 2020948.0 (lanl/friendlyNets), a genome-scale metabolic model of Romboutsia maritimum. It holds 12 reactions and 9 genes.
The model file names no subsystems; reactions are grouped by the subsystem or pathway that their identifiers have in BiGG, VMH, KEGG or MetaCyc, so a group may be only a fragment of its pathway.

- Dihydroneopterin <-> Glycolaldehyde + 6-hydroxymethyl dihydropterin in the cytosol. 2-amino-4-hydroxy-6-(D-erythro-1,2,3-trihydroxypropyl)-7,8-dihydropteridine glycolaldehyde-lyase (EC 4.1.2.25), encoded by WP_095405006.1.
- ATP + 6-hydroxymethyl dihydropterin -> AMP + H+ + 2-Amino-4-hydroxy-6-hydroxymethyl-7-8-dihydropteridinediphosphate in the cytosol. ATP:2-amino-4-hydroxy-6-hydroxymethyl-7,8-dihydropteridine 6'-pyrophosphotransferase (EC 2.7.6.3), encoded by WP_095405007.1.
- ABEE + 2-Amino-4-hydroxy-6-hydroxymethyl-7-8-dihydropteridinediphosphate -> PPi + H+ + Dihydropteroate in the cytosol. 2-amino-4-hydroxy-6-hydroxymethyl-7,8-dihydropteridine-diphosphate:4-aminobenzoate 2-amino-4-hydroxydihydropteridine-6-methenyltransferase (EC 2.5.1.15), encoded by WP_095405007.1 or WP_095405005.1.
- ABEE + 6-hydroxymethyl dihydropterin <-> H2O + Dihydropteroate in the cytosol. 2-amino-4-hydroxy-6-hydroxymethyl-7,8-dihydropteridine:4-aminobenzoate 2-amino-4-hydroxydihydropteridine-6-methenyltransferase (EC 2.5.1.15), encoded by WP_095405007.1 or WP_095405005.1.
- ATP + L-Glutamate + Dihydropteroate -> Dihydrofolate + ADP + Phosphate + H+ in the cytosol. 7,8-dihydropteroate:L-glutamate ligase (ADP-forming) (EC 6.3.2.12, 6.3.2.17), encoded by WP_095405629.1 and WP_095405629.1.
- L-Glutamine + Chorismate <-> L-Glutamate + ADC in the cytosol. chorismate:L-glutamine aminotransferase (EC 2.6.1.85), encoded by WP_095405001.1 or WP_095405000.1.
- ATP + L-Glutamate + Tetrahydrofolate -> THF-L-glutamate + ADP + Phosphate + H+ in the cytosol. Tetrahydrofolate:L-glutamate gamma-ligase (ADP-forming) (EC 6.3.2.17), encoded by WP_095405629.1.
- ADC -> Pyruvate + H+ + ABEE in the cytosol. 4-amino-4-deoxychorismate pyruvate-lyase (EC 4.1.3.38), encoded by WP_095405002.1.
- H2O + GTP -> Formamidopyrimidine nucleoside triphosphate in the cytosol. GTP 8,9-hydrolase (EC 3.5.4.16), encoded by WP_095405004.1.
- Formamidopyrimidine nucleoside triphosphate + H2O <-> 2,5-Diaminopyrimidine nucleoside triphosphate + Formate + H+ in the cytosol. formamidopyrimidine nucleoside triphosphate amidohydrolase (EC 3.5.4.16), encoded by WP_095405004.1.
- 2,5-Diaminopyrimidine nucleoside triphosphate <-> 2,5-Diamino-6-(5'-triphosphoryl-3',4'-trihydroxy-2'-oxopentyl)- amino-4-oxopyrimidine in the cytosol. 2,5-Diaminopyrimidine nucleoside triphosphate mutase (EC 3.5.4.16), encoded by WP_095405004.1.
- 2,5-Diamino-6-(5'-triphosphoryl-3',4'-trihydroxy-2'-oxopentyl)- amino-4-oxopyrimidine -> 7,8-Dihydroneopterin 3'-triphosphate + H2O in the cytosol. 2-Amino-4-hydroxy-6-(erythro-1,2,3-trihydroxypropyl) dihydropteridine triphosphate hydrolase (EC 3.5.4.16), encoded by WP_095405012.1 or WP_095405004.1.

Genes: WP_095405007.1, WP_095405005.1, WP_095405006.1, WP_095405012.1, WP_095405004.1, WP_095405002.1, WP_095405001.1, WP_095405000.1, WP_095405629.1